A KEGG organism pathway
Organism: Burkholderia multivorans ATCC BAA-247 (Prokaryotes > Bacteria > Betaproteobacteria > Burkholderia)
Genes are placed on KEGG's reference pathway by orthology. The organism may not use every step.

## Genes
- recJ (NP80_2234): single-stranded-DNA-specific exonuclease RecJ [K07462; EC 3.1.-.-]
- NP80_953: single-strand binding family protein [K03111]
- ssb (NP80_2893): single-stranded DNA-binding family protein [K03111]
- recO (NP80_1238): DNA repair protein RecO [K03584]
- recR (NP80_1885): recombination protein RecR [K06187]
- recA (NP80_2787): protein RecA [K03553]
- polA (NP80_3840): DNA polymerase I [K02335; EC 2.7.7.7]
- ruvA (NP80_723): Holliday junction DNA helicase RuvA [K03550]
- ruvB (NP80_722): Holliday junction DNA helicase RuvB [K03551; EC 5.6.2.4]
- ruvC (NP80_724): crossover junction endodeoxyribonuclease RuvC [K01159; EC 3.1.21.10]
- recG (NP80_754): ATP-dependent DNA helicase RecG [K03655; EC 5.6.2.4]
- recB (NP80_1321): exodeoxyribonuclease V, beta subunit [K03582; EC 3.1.11.5]
- recC (NP80_1320): exodeoxyribonuclease V, gamma subunit [K03583; EC 3.1.11.5]
- recD (NP80_1322): exodeoxyribonuclease V, alpha subunit [K03581; EC 3.1.11.5]
- dnaE (NP80_2434): DNA polymerase III, alpha subunit [K02337; EC 2.7.7.7]
- dnaN (NP80_140): DNA polymerase III, beta subunit [K02338; EC 2.7.7.7]
- dnaX (NP80_1887): DNA polymerase III, subunit gamma and tau [K02343; EC 2.7.7.7]
- holA (NP80_689): DNA polymerase III, delta subunit [K02340; EC 2.7.7.7]
- holB (NP80_1952): DNA polymerase III, delta' subunit [K02341; EC 2.7.7.7]
- NP80_1098: exonuclease, DNA polymerase III, epsilon subunit family domain protein [K02342; EC 2.7.7.7]
- dnaQ (NP80_1370): DNA polymerase III, epsilon subunit [K02342; EC 2.7.7.7]
- NP80_2609: DNA polymerase III chi subunit, HolC family protein [K02339; EC 2.7.7.7]
- priA (NP80_240): primosomal protein N' [K04066; EC 5.6.2.4]
- NP80_1932: putative primosomal replication protein n [K02686]

This pathway is Homologous recombination - Burkholderia multivorans ATCC BAA-247.
KEGG pathway bmul03440
Class: Genetic Information Processing > Replication and repair
